Path2Models BMID000000142751: Naphthalene degradation
Organism: Bacillus subtilis subsp. subtilis str. BSP1
2 reactions and 1 gene.
The model assigns no subsystems; reactions are grouped by the KEGG pathway of their KEGG reaction, so a group may be only a fragment of its pathway. Arrows are two-way because the pipeline did not curate directions.

- H(+) + NADH(2-) + 1-naphthaldehyde <-> (1-naphthyl)methanol + NAD(+) in the intracellular. 1-hydroxymethylnaphthalene:NAD+ oxidoreductase (EC 1.1.1.1), encoded by A7A1_0338. KEGG R06917.
- H(+) + NADH(2-) + 2-naphthaldehyde <-> (2-naphthyl)methanol + NAD(+) in the intracellular. (2-naphthyl)methanol:NAD+ oxidoreductase (EC 1.1.1.1, 1.1.1.90), encoded by A7A1_0338. KEGG R06927.